AGORA2 Enterococcus faecalis 2924: Purine catabolism
Organism: Enterococcus faecalis 2924
11 reactions and 11 genes.

reaction | equation | compartment | EC | gene rule | PMID
5AIZCDC: 5aizc decarboxylase | 5-amino-1-(5-phospho-D-ribosyl)imidazole-4-carboxylate + H+ → 5-amino-1-(5-phospho-D-ribosyl)imidazole + CO2 | cytosol | 4.1.1.21 | (Q9O_RS10955 and (Q9O_RS12725 or Q9O_RS10950)) or (Q9O_RS12725 or Q9O_RS10950) or Q9O_RS10955 | -
ADA: Adenosine Deaminase | Adenosine + H2O + H+ → Inosine + Ammonium | cytosol | 3.5.4.4 | Q9O_RS04330 | -
PUNP5: Purine-Nucleoside Phosphorylase (Inosine) | Inosine + phosphate ⇌ Hypoxanthine + alpha-D-Ribose 1-phosphate | cytosol | 2.4.2.1, 2.4.2.15 | Q9O_RS04400 or Q9O_RS04395 | -
PUNP6: Purine-Nucleoside Phosphorylase (Deoxyinosine) | Deoxyinosine + phosphate ⇌ 2-Deoxy-D-ribose 1-phosphate + Hypoxanthine | cytosol | 2.4.2.1, 2.4.2.4 | Q9O_RS04395 or Q9O_RS04400 | -
PUNP2: Purine-Nucleoside Phosphorylase (Deoxyadenosine) | 2-deoxyadenosine + phosphate ⇌ 2-Deoxy-D-ribose 1-phosphate + Adenine | cytosol | 2.4.2.1 | Q9O_RS04395 or Q9O_RS04400 | -
PUNP4: Purine-Nucleoside Phosphorylase (Deoxyguanosine) | Deoxyguanosine + phosphate ⇌ 2-Deoxy-D-ribose 1-phosphate + Guanine | cytosol | 2.4.2.1, 2.4.2.4 | Q9O_RS04400 or Q9O_RS04395 | -
PUNP3: Purine-Nucleoside Phosphorylase (Guanosine) | Guanosine + phosphate ⇌ Guanine + alpha-D-Ribose 1-phosphate | cytosol | 2.4.2.1, 2.4.2.15 | Q9O_RS04400 or Q9O_RS04395 | -
ALLTN: allantoinase | Allantoin + H2O → allantoate + H+ | cytosol | 3.5.2.5 | Q9O_RS15530 | -
NTD11: 5-Nucleotidase (IMP) | H2O + IMP → Inosine + phosphate | cytosol | 3.1.3.5, 3.1.3.99 | Q9O_RS04035 | -
XPPT: xanthine phosphoribosyltransferase | 5-Phospho-alpha-D-ribose 1-diphosphate + Xanthine → Diphosphate + Xanthosine 5-phosphate | cytosol | 2.4.2.22, 2.4.2.8 | Q9O_RS04755 or Q9O_RS12740 | -
r0502: Xanthine:NAD+ Oxidoreductase | H2O + NAD+ + Xanthine → H+ + NADH + Urate | cytosol | 1.17.1.4 | unknown gene and Q9O_RS13550 and Q9O_RS13550 | -

Genes: Q9O_RS10955, Q9O_RS12725, Q9O_RS10950, Q9O_RS04330, Q9O_RS15530, Q9O_RS04035, Q9O_RS04395, Q9O_RS04400, Q9O_RS04755, Q9O_RS12740, Q9O_RS13550